Phospholipid Biosynthesis CL(14:0/16:0/16:1(9Z)/14:0) (SMP0585878, PW622209)

Organism: Prevotella stercorea DSM 18206
Category: Metabolite Pathway / Metabolic
Propagated by homology from SMP0001052

Metabolites
acyl-[acp] ; a holo-[acyl-carrier protein]; Carbon dioxide; CDP-DG(14:0/16:0); CDP-DG(16:1(9Z)/14:0); CL(14:0/16:0/16:1(9Z)/14:0); Coenzyme A; Cytidine monophosphate; Cytidine triphosphate; Dihydroxyacetone phosphate; Ethanolamine; Glycerol; Glycerol 3-phosphate; Hydrogen Ion; L-Serine; LysoPA(14:0/0:0); NADP; NADPH; PA(14:0/16:0); PE(14:0/16:0); PG(14:0/16:0); PG(16:1(9Z)/14:0); PGP(16:1(9Z)/14:0); Phosphate; PS(14:0/16:0); Pyrophosphate; Tetradecanoyl-CoA ; Water

Description
Phospholipids are membrane components in E. coli. The major phospholipids of E. coli are phosphatidylethanolamine, phosphatidylglycerol, and cardiolipin. All phospholipids contain sn-glycerol-3-phosphate esterified with fatty acids at the sn-1 and sn-2 positions. The reaction starts from a glycerone phosphate (dihydroxyacetone phosphate) produced in glycolysis. The glycerone phosphate is transformed into an sn-glycerol 3-phosphate (glycerol 3 phosphate) by NADPH-driven glycerol-3-phosphate dehydrogenase. sn-Glycerol 3-phosphate is transformed to a 1-acyl-sn-glycerol 3-phosphate (lysophosphatidic acid). This can be achieved by an sn-glycerol-3-phosphate acyltransferase that interacts either with a long-chain acyl-CoA or with an acyl-[acp]. The 1-acyl-sn-glycerol 3-phosphate is transformed into a 1,2-diacyl-sn-glycerol 3-phosphate (phosphatidic acid) through a 1-acylglycerol-3-phosphate O-acyltransferase. This compound is then converted into a CPD-diacylglycerol through a CTP phosphatidate cytididyltransferase. CPD-diacylglycerol can be transformed either into an L-1-phosphatidylserine or an L-1-phosphatidylglycerol-phosphate through a phosphatidylserine synthase or a phosphatidylglycerophosphate synthase, respectively. The L-1-phosphatidylserine transforms into L-1-phosphatidylethanolamine through a phosphatidylserine decarboxylase. On the other hand, L-1-phosphatidylglycerol-phosphate gets transformed into an L-1-phosphatidyl-glycerol through a phosphatidylglycerophosphatase. These 2 products combine to produce a cardiolipin and an ethanolamine. The L-1 phosphatidyl-glycerol can also interact with cardiolipin synthase resulting in a glycerol and a cardiolipin.